# Cardiolipin Biosynthesis CL(18:1(9Z)/20:2(11Z,14Z)/20:2(11Z,14Z)/16:1(9Z)) (SMP0215241)

Organism: Homo sapiens
Category: Metabolic

## Summary
Cardiolipin (CL) is an important component of the inner mitochondrial membrane where it constitutes about 20% of the total lipid composition. It is essential for the optimal function of numerous enzymes that are involved in mitochondrial energy metabolism (Wikipedia). Cardiolipin biosynthesis occurs mainly in the mitochondria, but there also exists an alternative synthesis route for CDP-diacylglycerol that takes place in the endoplasmic reticulum. This second route may supplement this pathway. All membrane-localized enzymes are coloured dark green in the image. First, dihydroxyacetone phosphate (or glycerone phosphate) from glycolysis is used by the cytosolic enzyme glycerol-3-phosphate dehydrogenase [NAD(+)] to synthesize sn-glycerol 3-phosphate. Second, the mitochondrial outer membrane enzyme glycerol-3-phosphate acyltransferase esterifies an acyl-group to the sn-1 position of sn-glycerol 3-phosphate to form 1-acyl-sn-glycerol 3-phosphate (lysophosphatidic acid or LPA). Third, the enzyme 1-acyl-sn-glycerol-3-phosphate acyltransferase converts LPA into phosphatidic acid (PA or 1,2-diacyl-sn-glycerol 3-phosphate) by esterifying an acyl-group to the sn-2 position of the glycerol backbone. PA is then transferred to the inner mitochondrial membrane to continue cardiolipin synthesis. Fourth, magnesium-dependent phosphatidate cytidylyltransferase catalyzes the conversion of PA into CDP-diacylglycerol. Fifth, CDP-diacylglycerol--glycerol-3-phosphate 3-phosphatidyltransferase synthesizes phosphatidylglycerophosphate (PGP). Sixth, phosphatidylglycerophosphatase and protein-tyrosine phosphatase dephosphorylates PGP to form phosphatidylglycerol (PG). Last, cardiolipin synthase catalyzes the synthesis of cardiolipin by transferring a phosphatidyl group from a second CDP-diacylglycerol to PG. It requires a divalent metal cation cofactor.

## Reactions among these elements
1. Dihydroxyacetone phosphate + NADH => Glycerol 3-phosphate + NAD; enzyme: Glycerol-3-phosphate dehydrogenase [NAD(+)], cytoplasmic (GPD1)
2. Oleoyl-CoA + Glycerol 3-phosphate => Coenzyme A + LysoPA(18:1(9Z)/0:0); enzyme: Glycerol-3-phosphate acyltransferase (GPAM), glycerol-3-phosphate acyltransferase
3. LysoPA(18:1(9Z)/0:0) + Eicosadienoyl-CoA => Coenzyme A + PA(18:1(9Z)/20:2(11Z,14Z)); enzyme: 1-Acyl-sn-glycerol-3-phosphate acyltransferase epsilon

## Proteins
Glycerol-3-phosphate dehydrogenase [NAD(+)], cytoplasmic (GPD1, P21695); 1-Acyl-sn-glycerol-3-phosphate acyltransferase epsilon (AGPAT5, Q9NUQ2); Phosphatidate cytidylyltransferase 2 (CDS2, O95674); CDP-diacylglycerol--glycerol-3-phosphate 3-phosphatidyltransferase, mitochondrial (PGS1, Q32NB8); Phosphatidylglycerophosphatase and protein-tyrosine phosphatase 1 (PTPMT1, Q8WUK0); Cardiolipin synthase (CRLS1, Q9UJA2); Glycerol-3-phosphate acyltransferase

## Genes in the diagram
GPAM

## Metabolites
Coenzyme A; Cytidine monophosphate; Cytidine triphosphate; Dihydroxyacetone phosphate; Eicosadienoyl-CoA; Glycerol 3-phosphate; Hydrogen Ion; LysoPA(18:1(9Z)/0:0); NAD; NADH; Oleoyl-CoA; PA(18:1(9Z)/20:2(11Z,14Z)); PG(16:0/16:0); Phosphate; Pyrophosphate; Water

## References
PMID 16678169, PMID 21173190, PMID 22409430, PMID 18238778, PMID 16460752, PMID 24549054, PMID 7772607, PMID 14702039, PMID 17974005